Path2Models BMID000000141235: Reactions with no subsystem (part 3 of 5)
Organism: Trichodesmium erythraeum (strain IMS101)
660 reactions and 574 genes.

- H(+) + a 3-oxo-cis-vaccenoyl-[acp] + NADPH ⇌ a (R)-3-hydroxy-cis-vaccenoyl-[acp] + NADP(+) in the intracellular. MNXR23892_i (EC 1.1.1.100), encoded by MetaCyc_GJDR_3797_MONOMER.
- a (R)-3-hydroxy-cis-vaccenoyl-[acp] ⇌ a cis-vaccen-2-enoyl-[acp] + H2O in the intracellular. MNXR23893_i (EC 4.2.1.59), no gene assigned.
- H(+) + a cis-vaccen-2-enoyl-[acp] + NADPH ⇌ a cis-vaccenoyl-[acp] + NADP(+) in the intracellular. MNXR23894_i, no gene assigned.
- H(+) + cis-vaccenate + holo-[acyl-carrier protein] ⇌ a cis-vaccenoyl-[acp] + H2O in the intracellular. MNXR37890_i (EC 3.1.2.14), no gene assigned.
- H(+) + a cis,cis-delta13,25-3-oxo-C44:2-[acp] + NADPH ⇌ a cis,cis-delta13,25-3-hydroxyC44:2-[acp] + NADP(+) in the intracellular. MNXR64031_i (EC 1.1.1.100), encoded by MetaCyc_GJDR_3797_MONOMER or MetaCyc_GJDR_3470_MONOMER.
- H(+) + a cis-delta19-3-oxo-C38:1-[acp] + NADPH ⇌ a cis-delta19-3-hydroxyC38:1-[acp] + NADP(+) in the intracellular. MNXR64012_i (EC 1.1.1.100), encoded by MetaCyc_GJDR_3797_MONOMER.
- H(+) + NADPH + a 3-oxo-palmitoyl-[acp] ⇌ an (R)-3-hydroxypalmitoyl-[acp] + NADP(+) in the intracellular. MNXR23882_i (EC 1.1.1.100), encoded by MetaCyc_GJDR_3797_MONOMER.
- H2O + a trans hexadecenoyl-[acp] ⇌ an (R)-3-hydroxypalmitoyl-[acp] in the intracellular. MNXR20008_i (EC 4.2.1.59), no gene assigned.
- H(+) + a cis-delta11-3-oxo-C30:1-[acp] + NADPH ⇌ a cis-delta11-3-hydroxyC30:1-[acp] + NADP(+) in the intracellular. MNXR64021_i (EC 1.1.1.100), encoded by MetaCyc_GJDR_3797_MONOMER.
- H(+) + a cis-delta9-3-oxo-C28:1-[acp] + NADPH ⇌ a cis-delta9-3-hydroxyC28:1-[acp] + NADP(+) in the intracellular. MNXR64035_i (EC 1.1.1.100), encoded by MetaCyc_GJDR_3797_MONOMER.
- H(+) + a cis,cis-delta17,29-3-oxo-C48:2-[acp] + NADPH ⇌ a cis,cis-delta17,29-3-hydroxyC48:2-[acp] + NADP(+) in the intracellular. MNXR64079_i (EC 1.1.1.100), encoded by MetaCyc_GJDR_3797_MONOMER or MetaCyc_GJDR_3470_MONOMER.
- H(+) + a 3-oxo-glutaryl-[acp] methyl ester + NADPH ⇌ a 3R-hydroxyglutaryl-[acp] methyl ester + NADP(+) in the intracellular. MNXR21506_i (EC 1.1.1.100), encoded by MetaCyc_GJDR_3797_MONOMER.
- a 3R-hydroxyglutaryl-[acp] methyl ester ⇌ an enoylglutaryl-[acp] methyl ester + H2O in the intracellular. MNXR21507_i (EC 4.2.1.59), no gene assigned.
- H(+) + a 3-oxo-petroslinoyl-[acp] + NADPH ⇌ a (R)-3-hydroxypetroselinoyl-[acp] + NADP(+) in the intracellular. MNXR23888_i (EC 1.1.1.100), encoded by MetaCyc_GJDR_3797_MONOMER.
- H(+) + a cis-delta13-3-oxo-C32:1-[acp] + NADPH ⇌ a cis-delta13-3-hydroxyC32:1-[acp] + NADP(+) in the intracellular. MNXR64039_i (EC 1.1.1.100), encoded by MetaCyc_GJDR_3797_MONOMER.
- H(+) + a cis-delta15-3-oxo-C34:1-[acp] + NADPH ⇌ a cis-delta15-3-hydroxyC34:1-[acp] + NADP(+) in the intracellular. MNXR64051_i (EC 1.1.1.100), encoded by MetaCyc_GJDR_3797_MONOMER.
- H(+) + a cis,cis-delta19,37-3-oxo-C56:2-[acp] + NADPH ⇌ a cis,cis-delta19,37-3-hydroxy-C56:2-[acp] + NADP(+) in the intracellular. MNXR64059_i (EC 1.1.1.100), encoded by MetaCyc_GJDR_3797_MONOMER or MetaCyc_GJDR_3470_MONOMER.
- H(+) + a cis,cis-delta15,27-3-oxo-C46:2-[acp] + NADPH ⇌ a cis,cis-delta15,27-3-hydroxyC46:2-[acp] + NADP(+) in the intracellular. MNXR64065_i (EC 1.1.1.100), encoded by MetaCyc_GJDR_3797_MONOMER or MetaCyc_GJDR_3470_MONOMER.
- (4S)-4-hydroxy-2,3,4,5-tetrahydro-(2S)-dipicolinate + NADPH + H(+) ⇌ (S)-2,3,4,5-tetrahydrodipicolinate(2-) + NADP(+) + H2O in the intracellular. RXN-14014, encoded by MetaCyc_GJDR_3657_MONOMER.
- H(+) + a cis,cis-delta9,27-3-oxo-C46:2-[acp] + NADPH ⇌ a cis,cis-delta9,27-3-hydroxyC46:2-[acp] + NADP(+) in the intracellular. MNXR64073_i (EC 1.1.1.100), encoded by MetaCyc_GJDR_3797_MONOMER or MetaCyc_GJDR_3470_MONOMER.
- H(+) + a cis-delta7-3-oxo-C26:1-[acp] + NADPH ⇌ a cis-delta7-3-hydroxyC26:1-[acp] + NADP(+) in the intracellular. MNXR64052_i (EC 1.1.1.100), encoded by MetaCyc_GJDR_3797_MONOMER.
- H(+) + NADPH + a 3-oxo-myristoyl-[acp] ⇌ NADP(+) + an (3R)-3-hydroxymyristoyl-[acp] in the intracellular. MNXR23878_i (EC 1.1.1.100), encoded by MetaCyc_GJDR_3797_MONOMER.
- H2O + a trans tetradec-2-enoyl-[acp] ⇌ an (3R)-3-hydroxymyristoyl-[acp] in the intracellular. MNXR23879_i (EC 4.2.1.59), encoded by MetaCyc_GJDR_3350_MONOMER.
- UDP-N-acetyl-alpha-D-glucosamine(2-) + an (3R)-3-hydroxymyristoyl-[acp] ⇌ UDP-3-O-[(3R)-3-hydroxytetradecanoyl]-N-acetyl-alpha-D-glucosamine + holo-[acyl-carrier protein] in the intracellular. MNXR38095_i (EC 2.3.1.129), encoded by MetaCyc_GJDR_3351_MONOMER.
- a cis-delta7-C26:1-[acp] + a malonyl-[acp] ⇌ a cis-delta9-3-oxo-C28:1-[acp] + CO(2) + holo-[acyl-carrier protein] in the intracellular. MNXR64033_i (EC 2.3.1.41), encoded by MetaCyc_GJDR_456_MONOMER or MetaCyc_GJDR_515_MONOMER or MetaCyc_GJDR_1829_MONOMER.
- a cis-delta15-C34:1-[acp] + a malonyl-[acp] ⇌ a cis-delta17-3-oxo-C36:1-[acp] + CO(2) + holo-[acyl-carrier protein] in the intracellular. MNXR64084_i (EC 2.3.1.41), encoded by MetaCyc_GJDR_456_MONOMER or MetaCyc_GJDR_515_MONOMER or MetaCyc_GJDR_1829_MONOMER.
- CO(2) + a 3-oxoacyl-[acp] + holo-[acyl-carrier protein] ⇌ a 2,3,4-saturated fatty acyl-[acp] + a malonyl-[acp] in the intracellular. MNXR36837_i (EC 2.3.1.41), encoded by MetaCyc_GJDR_456_MONOMER or MetaCyc_GJDR_515_MONOMER or MetaCyc_GJDR_1829_MONOMER.
- H(+) + NADH(2-) + a trans-2-enoyl-[acyl-carrier protein] ⇌ a 2,3,4-saturated fatty acyl-[acp] + NAD(+) in the intracellular. MNXR20330_i (EC 1.3.1.9), encoded by MetaCyc_GJDR_2042_MONOMER.
- a 1,2-diacylglycerol-3-phosphate + holo-[acyl-carrier protein] ⇌ 1-acyl-sn-glycerol 3-phosphate + a 2,3,4-saturated fatty acyl-[acp] in the intracellular. MNXR63931_i (EC 2.3.1.51), no gene assigned.
- a 1,2-diacylglycerol-3-phosphate + holo-[acyl-carrier protein] ⇌ 1-acyl-sn-glycerol 3-phosphate + acyl-[acyl-carrier protein] in the intracellular. acyl-ACP:1-acyl-sn-glycerol-3-phosphate 2-O-acyltransferase (EC 2.3.1.51), encoded by MetaCyc_GJDR_1831_MONOMER. KEGG R09381.
- sn-glycerol 3-phosphate(2-) + acyl-[acyl-carrier protein] ⇌ 1-acyl-sn-glycerol 3-phosphate + holo-[acyl-carrier protein] in the intracellular. acyl-ACP:sn-glycerol-3-phosphate 1-O-acyltransferase (EC 2.3.1.15), encoded by MetaCyc_GJDR_1828_MONOMER. KEGG R09380.
- a 3-oxo-cis-Δ7-tetradecenoyl-[acp] + CO(2) + holo-[acyl-carrier protein] ⇌ a cis-Δ5-dodecenoyl-[acp] + a malonyl-[acp] in the intracellular. MNXR37315_i (EC 2.3.1.41), encoded by MetaCyc_GJDR_3859_MONOMER or MetaCyc_GJDR_3861_MONOMER or MetaCyc_GJDR_3862_MONOMER or MetaCyc_GJDR_456_MONOMER or MetaCyc_GJDR_515_MONOMER or MetaCyc_GJDR_1829_MONOMER.
- H(+) + a trans-Δ3-cis-Δ5-dodecenoyl-[acp] + NADPH ⇌ a cis-Δ5-dodecenoyl-[acp] + NADP(+) in the intracellular. MNXR24132_i (EC 1.3.1.10), no gene assigned.
- H(+) + a 3-oxo-cis-Δ5-dodecenoyl-[acp] + NADPH ⇌ a 3R-hydroxy cis Δ5-dodecenoyl-[acp] + NADP(+) in the intracellular. MNXR24130_i (EC 1.1.1.100), encoded by MetaCyc_GJDR_3797_MONOMER or MetaCyc_GJDR_3470_MONOMER.
- a trans-Δ3-cis-Δ5-dodecenoyl-[acp] + H2O ⇌ a 3R-hydroxy cis Δ5-dodecenoyl-[acp] in the intracellular. MNXR24131_i (EC 4.2.1.59), no gene assigned.
- H(+) + a cis,cis-delta13,31-3-oxo-C50:2-[acp] + NADPH ⇌ a cis,cis-delta13,31-3-hydroxy C50:2-[acp] + NADP(+) in the intracellular. MNXR64011_i (EC 1.1.1.100), encoded by MetaCyc_GJDR_3797_MONOMER or MetaCyc_GJDR_3470_MONOMER.
- H(+) + NADPH + a 3-oxo-octanoyl-[acp] ⇌ a (R)-3-hydroxyoctanoyl-[acp] + NADP(+) in the intracellular. MNXR23868_i (EC 1.1.1.100), encoded by MetaCyc_GJDR_3797_MONOMER.
- H2O + a trans oct-2-enoyl-[acp] ⇌ a (R)-3-hydroxyoctanoyl-[acp] in the intracellular. MNXR20007_i (EC 4.2.1.59), no gene assigned.
- H(+) + a cis,cis-delta9,21-3-oxo-C40:2-[acp] + NADPH ⇌ a cis,cis-delta9,21-3-hydroxyC40:2-[acp] + NADP(+) in the intracellular. MNXR64037_i (EC 1.1.1.100), encoded by MetaCyc_GJDR_3797_MONOMER or MetaCyc_GJDR_3470_MONOMER.
- H(+) + a cis,cis-delta17,35-3-oxo-C54:2-[acp] + NADPH ⇌ a cis,cis-delta17,35-3-hydroxyC54:2-[acp] + NADP(+) in the intracellular. MNXR64025_i (EC 1.1.1.100), encoded by MetaCyc_GJDR_3797_MONOMER or MetaCyc_GJDR_3470_MONOMER.
- H(+) + a cis,cis-delta5,17-3-oxo-C36:2-[acp] + NADPH ⇌ a cis,cis-delta5,17-3-hydroxyC36:2[acp] + NADP(+) in the intracellular. MNXR64058_i (EC 1.1.1.100), encoded by MetaCyc_GJDR_3797_MONOMER or MetaCyc_GJDR_3470_MONOMER.
- H(+) + a cis,cis-delta11,23-3-oxo-C42:2-[acp] + NADPH ⇌ a cis,cis-delta11,23-3-hydroxyC42:2-[acp] + NADP(+) in the intracellular. MNXR64075_i (EC 1.1.1.100), encoded by MetaCyc_GJDR_3797_MONOMER or MetaCyc_GJDR_3470_MONOMER.
- 2 H2O + crepenynate + NADP(+) ⇌ H(+) + linoleate + dioxygen + NADPH in the intracellular. MNXR58084_i (EC 1.14.99.33), encoded by MetaCyc_GJDR_4538_MONOMER.
- a 7-hydroxy-long-chain acyl-[acp]: + a reduced flavodoxin + dioxygen ⇌ a 7,8-dihydroxy-long-chain acyl-[acp]: + an oxidized flavodoxin + H2O in the intracellular. RXN-13836, no gene assigned.
- acyl-[acyl-carrier protein] + a reduced flavodoxin + dioxygen ⇌ a 7-hydroxy-long-chain acyl-[acp]: + an oxidized flavodoxin + H2O in the intracellular. RXN-13835, no gene assigned.
- H2O + an oxidized flavodoxin + dUTP(3-) ⇌ UTP (3-) + a reduced flavodoxin in the intracellular. MNXR24364_i, no gene assigned.
- H2O + dCTP(3-) + an oxidized flavodoxin ⇌ a reduced flavodoxin + CTP(3-) in the intracellular. MNXR24363_i, no gene assigned.
- H2O + dGTP(3-) + an oxidized flavodoxin ⇌ a reduced flavodoxin + GTP in the intracellular. MNXR24366_i, no gene assigned.
- H2O + dATP + an oxidized flavodoxin ⇌ ATP + a reduced flavodoxin in the intracellular. MNXR24365_i, no gene assigned.
- H(+) + a 1,2-diacylglycerol-3-phosphate + CTP(3-) ⇌ diphosphate(3-) + a CDP-2,3,4-saturated-diacylglycerol in the intracellular. MNXR63932_i (EC 2.7.7.41), encoded by MetaCyc_GJDR_673_MONOMER.
- 4-hydroxybenzoate + all-trans-Heptaprenyl diphosphate ⇌ diphosphate(3-) + 3-heptaprenyl-4-hydroxybenzoate in the intracellular. MNXR63715_i (EC 2.5.1.39), encoded by MetaCyc_GJDR_234_MONOMER.
- 2 H(+) + 2-Methyl-4-amino-5-hydroxymethylpyrimidine diphosphate + 2-(2-carboxy-4-methylthiazol-5-yl)ethyl phosphate ⇌ diphosphate(3-) + CO(2) + thiamine(1+) monophosphate(2-) in the intracellular. MNXR62640_i (EC 2.5.1.3), encoded by MetaCyc_GJDR_2606_MONOMER.
- 2-Hydroxymuconate semialdehyde + CO(2) ⇌ H(+) + H(+) + 2-hydroxy-5-carboxymuconate-6-semialdehyde in the intracellular. MNXR62231_i, no gene assigned.
- H(+) + 2-hydroxy-5-carboxymuconate-6-semialdehyde ⇌ 3,4-dihydroxybenzoate + dioxygen in the intracellular. MNXR21085_i, no gene assigned.
- H(+) + 2-iminoacetate + hydrogen peroxide ⇌ glycine + dioxygen in the intracellular. MNXR22261_i (EC 1.4.3.19), encoded by MetaCyc_GJDR_288_MONOMER.
- glycine + a [glycine-cleavage complex H protein] N6-lipoyl-L-lysine ⇌ a [glycine-cleavage complex H protein] N6-aminomethyldihydrolipoyl-L-lysine + CO(2) in the intracellular. MNXR20389_i (EC 1.4.4.2), encoded by MetaCyc_GJDR_5079_MONOMER.
- a [glycine-cleavage complex H protein] N6-aminomethyldihydrolipoyl-L-lysine + (6S)-5,6,7,8-tetrahydrofolate ⇌ a [glycine-cleavage complex H protein] N6-dihydrolipoyl-L-lysine + NH4(+) + (6R)-5,10-methylenetetrahydrofolate in the intracellular. MNXR20390_i (EC 2.1.2.10), encoded by MetaCyc_GJDR_4743_MONOMER or MetaCyc_GJDR_2059_MONOMER.
- H(+) + NADH(2-) + a [glycine-cleavage complex H protein] N6-lipoyl-L-lysine ⇌ a [glycine-cleavage complex H protein] N6-dihydrolipoyl-L-lysine + NAD(+) in the intracellular. MNXR23378_i (EC 1.8.1.4), no gene assigned.
- H(+) + NADH(2-) + a trans hexadecenoyl-[acp] ⇌ a palmitoyl-[acp] + NAD(+) in the intracellular. MNXR23954_i (EC 1.3.1.9), encoded by MetaCyc_GJDR_2042_MONOMER.
- H(+) + a palmitoyl-[acp] + malonyl-CoA ⇌ a 3-oxo-stearoyl-[acp] + CoA + CO(2) in the intracellular. MNXR63788_i (EC 2.3.1.41), encoded by MetaCyc_GJDR_3859_MONOMER or MetaCyc_GJDR_3861_MONOMER or MetaCyc_GJDR_3862_MONOMER or MetaCyc_GJDR_456_MONOMER or MetaCyc_GJDR_515_MONOMER or MetaCyc_GJDR_1829_MONOMER.
- 2 H(+) + 2-Methyl-4-amino-5-hydroxymethylpyrimidine diphosphate + (R,Z)- 2-(2-carboxy-4-methylthiazol-5(2H)-ylidene)ethyl phosphate ⇌ diphosphate(3-) + CO(2) + thiamine(1+) monophosphate(2-) in the intracellular. MNXR62641_i (EC 2.5.1.3), encoded by MetaCyc_GJDR_2606_MONOMER.
- H(+) + a 2(R)-hydroperoxy fatty acid ⇌ CO(2) + H2O + fatty aldehyde in the intracellular. MNXR63219_i, no gene assigned.
- H2O + fatty aldehyde + NAD(+) ⇌ 2 H(+) + NADH(2-) + a 2,3,4-saturated fatty acid in the intracellular. MNXR64144_i (EC 1.2.1.-), no gene assigned.
- H(+) + NADH(2-) + a trans tetradec-2-enoyl-[acp] ⇌ a myristoyl-[acp] + NAD(+) in the intracellular. MNXR23953_i (EC 1.3.1.9), no gene assigned.
- H(+) + a myristoyl-[acp] + malonyl-CoA ⇌ CoA + CO(2) + a 3-oxo-palmitoyl-[acp] in the intracellular. MNXR63797_i (EC 2.3.1.41), encoded by MetaCyc_GJDR_3859_MONOMER or MetaCyc_GJDR_3861_MONOMER or MetaCyc_GJDR_3862_MONOMER or MetaCyc_GJDR_456_MONOMER or MetaCyc_GJDR_515_MONOMER or MetaCyc_GJDR_1829_MONOMER.
- CO(2) + a 3-oxo-palmitoyl-[acp] + holo-[acyl-carrier protein] ⇌ a myristoyl-[acp] + a malonyl-[acp] in the intracellular. MNXR37885_i (EC 2.3.1.41), no gene assigned.
- a cis-delta17-C36:1-[acp] + a malonyl-[acp] ⇌ a cis-delta19-3-oxo-C38:1-[acp] + CO(2) + holo-[acyl-carrier protein] in the intracellular. MNXR64009_i (EC 2.3.1.41), encoded by MetaCyc_GJDR_456_MONOMER or MetaCyc_GJDR_515_MONOMER or MetaCyc_GJDR_1829_MONOMER.
- a cis-delta11-3-oxo-C30:1-[acp] + CO(2) + holo-[acyl-carrier protein] ⇌ a cis-delta9-C28:1-[acp] + a malonyl-[acp] in the intracellular. MNXR64020_i (EC 2.3.1.41), encoded by MetaCyc_GJDR_456_MONOMER or MetaCyc_GJDR_515_MONOMER or MetaCyc_GJDR_1829_MONOMER.
- a cis-delta5-C24:1-[acp] + a malonyl-[acp] ⇌ a cis-delta7-3-oxo-C26:1-[acp] + CO(2) + holo-[acyl-carrier protein] in the intracellular. MNXR64045_i (EC 2.3.1.41), encoded by MetaCyc_GJDR_456_MONOMER or MetaCyc_GJDR_515_MONOMER or MetaCyc_GJDR_1829_MONOMER.
- a cis-delta11-C30:1-[acp] + a malonyl-[acp] ⇌ a cis-delta13-3-oxo-C32:1-[acp] + CO(2) + holo-[acyl-carrier protein] in the intracellular. MNXR64034_i (EC 2.3.1.41), encoded by MetaCyc_GJDR_456_MONOMER or MetaCyc_GJDR_515_MONOMER or MetaCyc_GJDR_1829_MONOMER.
- a cis-delta13-C32:1-[acp] + a malonyl-[acp] ⇌ a cis-delta15-3-oxo-C34:1-[acp] + CO(2) + holo-[acyl-carrier protein] in the intracellular. MNXR64047_i (EC 2.3.1.41), encoded by MetaCyc_GJDR_456_MONOMER or MetaCyc_GJDR_515_MONOMER or MetaCyc_GJDR_1829_MONOMER.
- a cis-docos-3-enoyl-[acp] + a malonyl-[acp] ⇌ a cis-delta5-3-oxo-C24:1-[acp] + CO(2) + holo-[acyl-carrier protein] in the intracellular. MNXR64038_i (EC 2.3.1.41), encoded by MetaCyc_GJDR_456_MONOMER or MetaCyc_GJDR_515_MONOMER or MetaCyc_GJDR_1829_MONOMER.
- CO(2) + a 3-oxoacyl-[acp] + holo-[acyl-carrier protein] ⇌ a malonyl-[acp] + acyl-[acyl-carrier protein] in the intracellular. MNXR61508_i (EC 2.3.1.41), encoded by MetaCyc_GJDR_3859_MONOMER or MetaCyc_GJDR_3861_MONOMER or MetaCyc_GJDR_3862_MONOMER or MetaCyc_GJDR_456_MONOMER or MetaCyc_GJDR_515_MONOMER or MetaCyc_GJDR_1829_MONOMER.
- CO(2) + an acetoacetyl-[acp] + holo-[acyl-carrier protein] ⇌ acetyl-[acyl-carrier protein] + a malonyl-[acp] in the intracellular. MNXR47463_i (EC 2.3.1.41), encoded by MetaCyc_GJDR_3859_MONOMER or MetaCyc_GJDR_3861_MONOMER or MetaCyc_GJDR_3862_MONOMER.
- a cis-Δ3-decenoyl-[acp] + a malonyl-[acp] ⇌ a 3-oxo-cis-Δ5-dodecenoyl-[acp] + CO(2) + holo-[acyl-carrier protein] in the intracellular. MNXR37931_i, no gene assigned.
- holo-[acyl-carrier protein] + a [glycine-cleavage complex H protein] N6-octanoyl-L-lysine ⇌ an octanoyl-[acp] + glycine cleavage system lipoyl carrier in the intracellular. MNXR62757_i (EC 2.3.1.181), encoded by MetaCyc_GJDR_3215_MONOMER.
- a [lipoyl-carrier protein] N6-lipoyl-L-lysine + glycine cleavage system lipoyl carrier ⇌ a [glycine-cleavage complex H protein] N6-lipoyl-L-lysine + lipoylprotein in the intracellular. MNXR62752_i (EC 2.3.1.200), no gene assigned.
- AMP + a [glycine-cleavage complex H protein] N6-lipoyl-L-lysine ⇌ an apo glycine-cleavage complex H protein + lipoyl-AMP(1-) in the intracellular. MNXR62758_i (EC 2.7.7.63), encoded by MetaCyc_GJDR_2353_MONOMER.
- H(+) + an apo glycine-cleavage complex H protein + lipoate + ATP ⇌ diphosphate(3-) + AMP + a [glycine-cleavage complex H protein] N6-lipoyl-L-lysine in the intracellular. MNXR24114_i (EC 2.7.7.63), encoded by MetaCyc_GJDR_2353_MONOMER.
- H(+) + diphosphate(3-) + 3-decaprenyl-4-hydroxybenzoate ⇌ 4-hydroxybenzoate + all-trans-decaprenyl diphosphate in the intracellular. MNXR56197_i (EC 2.5.1.39), encoded by MetaCyc_GJDR_234_MONOMER.
- 4-hydroxybenzoate + a polyisoprenyl diphosphate ⇌ diphosphate(3-) + a 4-hydroxy-3-polyprenylbenzoate in the intracellular. MNXR21421_i (EC 2.5.1.39), encoded by MetaCyc_GJDR_234_MONOMER.
- H(+) + diphosphate(3-) + N-acetylmuramoyl-L-alanyl-D-isoglutaminyl-N-(β-D-asparaginyl)-L-lysyl-D-alanyl-D-alanine-diphosphoundecaprenyl-N-acetylglucosamine + AMP ⇌ N-acetylmuramoyl-L-alanyl-D-isoglutaminyl-N-(β-D-asparatyl)-L-lysyl-D-alanyl-D-alanine-diphosphoundecaprenyl-N-acetylglucosamine + NH4(+) + ATP in the intracellular. MNXR21397_i (EC 6.3.1.-), encoded by MetaCyc_GJDR_2539_MONOMER.
- H2O + a [protein]-L-arginine ⇌ NH4(+) + a [protein]-L-citrulline in the intracellular. MNXR49349_i (EC 3.5.3.15), encoded by MetaCyc_GJDR_4983_MONOMER.
- H2O + [tRNAArg2]-adenosine34 ⇌ NH4(+) + [tRNAArg2]-inosine34 in the intracellular. MNXR24109_i (EC 3.5.4.-), encoded by MetaCyc_GJDR_4131_MONOMER.
- H(+) + NH4(+) ⇌ NH4(+) in the intracellular. MNXR24226_i, no gene assigned.
- 4 H(+) + H2O + 4 porphobilinogen(1-) ⇌ 4 H(+) + 4 NH4(+) + hydroxymethylbilane in the intracellular. MNXR37222_i (EC 2.5.1.61), encoded by MetaCyc_GJDR_4668_MONOMER.
- H2O + uroporphyrinogen III(8-) ⇌ hydroxymethylbilane in the intracellular. MNXR32575_i (EC 4.2.1.75), encoded by MetaCyc_GJDR_3356_MONOMER.
- an alkylamine + a [protein]-L-glutamine ⇌ NH4(+) + a protein-N5-alkylglutamine in the intracellular. MNXR61515_i (EC 2.3.2.13), encoded by MetaCyc_GJDR_156_MONOMER or MetaCyc_GJDR_1543_MONOMER.
- H(+) + MoO2-molybdopterin cofactor + GTP ⇌ diphosphate(3-) + Mo(VI)-molybdopterin guanine dinucleotide in the intracellular. MNXR63860_i (EC 2.7.7.77), encoded by MetaCyc_GJDR_1183_MONOMER.
- 2 diphosphate(3-) + c-di-GMP(2-) ⇌ 2 GTP in the intracellular. GTP:GTP guanylyltransferase (EC 2.7.7.65), encoded by MetaCyc_GJDR_2523_MONOMER. KEGG R08057.
- a biotinylated [BCCP monomer] + diphosphate(3-) + AMP ⇌ a [biotin-carboxyl-carrier protein monomer] + ATP + biotin in the intracellular. MNXR20176_i (EC 6.3.4.15), encoded by MetaCyc_GJDR_3383_MONOMER or MetaCyc_GJDR_3871_MONOMER.
- diphosphate(3-) + RNA ⇌ RNA + ribonucleoside triphosphate in the intracellular. MNXR14612_i (EC 2.7.7.48, 2.7.7.6), encoded by MetaCyc_GJDR_2962_MONOMER or MetaCyc_GJDR_2963_MONOMER or MetaCyc_GJDR_2964_MONOMER or MetaCyc_GJDR_3017_MONOMER or MetaCyc_GJDR_3475_MONOMER.
- RNA + ribonucleoside diphosphate ⇌ RNA + phosphate in the intracellular. MNXR17217_i (EC 2.7.7.56, 2.7.7.8), encoded by MetaCyc_GJDR_2107_MONOMER or MetaCyc_GJDR_1550_MONOMER.
- RNA + H2O ⇌ a 3' phosphooligonucleotide + nucleoside 3'-phosphate in the intracellular. MNXR61660_i (EC 3.1.27.1, 3.1.27.5), encoded by MetaCyc_GJDR_488_MONOMER.
- H(+) + ATP + ribonucleoside diphosphate ⇌ ribonucleoside triphosphate + ADP in the intracellular. ATP:nucleoside-diphosphate phosphotransferase (EC 2.7.4.6), encoded by MetaCyc_GJDR_1148_MONOMER. KEGG R00331.
- H(+) + diphosphate(3-) + GTP ⇌ H(+) + guanosine 3'-diphosphate 5'-triphosphate + H2O in the intracellular. MNXR63945_i (EC 3.1.7.2), encoded by MetaCyc_GJDR_2676_MONOMER.
- diphosphate(3-) + a carboxy-adenylated-[ThiS sulfur-carrier protein] ⇌ a ThiS sulfur-carrier protein + ATP in the intracellular. MNXR24017_i (EC 2.7.7.73), no gene assigned.
- 2-iminoacetate + 1-deoxy-D-xylulose 5-phosphate(2-) + a thiocarboxy-adenylated-[ThiS-Protein] ⇌ a ThiS sulfur-carrier protein + 2 H2O + (R,Z)- 2-(2-carboxy-4-methylthiazol-5(2H)-ylidene)ethyl phosphate in the intracellular. MNXR24802_i (EC 2.8.1.10), encoded by MetaCyc_GJDR_2242_MONOMER.
- 2 trans,trans,cis-Geranylgeranyl diphosphate ⇌ 2 diphosphate(3-) + 15-cis-phytoene in the intracellular. MNXR62927_i (EC 2.5.1.32), encoded by MetaCyc_GJDR_4052_MONOMER.
- diphosphate(3-) + AMP + MONOMER0-4166 + phosphate ⇌ carbamoyl phosphate(2-) + EG10487-MONOMER + ATP in the intracellular. MNXR24304_i (EC 2.1.3.-), encoded by MetaCyc_GJDR_799_MONOMER.
- Dimethylallyl diphosphate + polynucleotide ⇌ diphosphate(3-) + a tRNA containing N6-dimethylallyladenosine in the intracellular. MNXR63935_i (EC 2.5.1.75), encoded by MetaCyc_GJDR_4003_MONOMER.
- 2 H(+) + diphosphate(3-) + AMP + a [tRNAIle2]-2-lysidine34 ⇌ a [tRNAIle2]-cytidine34 + ATP + L-lysinium(1+) in the intracellular. MNXR63196_i (EC 6.3.4.19), encoded by MetaCyc_GJDR_3282_MONOMER.
- a carboxy-adenylated small subunit of molybdopterin synthase + diphosphate(3-) ⇌ a small subunit of molybdopterin synthase + ATP in the intracellular. MNXR21418_i (EC 2.7.7.80), no gene assigned.
- H(+) + ATP + molybdopterin(3-) ⇌ diphosphate(3-) + adenylyl-molybdopterin in the intracellular. MNXR63502_i (EC 2.7.7.75), encoded by MetaCyc_GJDR_774_MONOMER.
- H(+) + molybdic acid + adenylyl-molybdopterin ⇌ 3 H(+) + AMP + H2O + MoO2-molybdopterin cofactor in the intracellular. adenylyl-molybdopterin:molybdate molybdate transferase (AMP-forming) (EC 2.10.1.1), encoded by MetaCyc_GJDR_774_MONOMER. KEGG R09735.
- 2 H(+) + 3-oxocholest-4-en-26-oate + CoA + ATP ⇌ diphosphate(3-) + AMP + 3-oxocholest-4-en-26-oyl-CoA in the intracellular. MNXR62670_i (EC 6.2.1.3), encoded by MetaCyc_GJDR_2393_MONOMER.
- AH2 + 3-oxocholest-4,24-dien-26-oyl-CoA ⇌ 3-oxocholest-4-en-26-oyl-CoA + an oxidized electron acceptor in the intracellular. MNXR62671_i (EC 1.3.99.-), no gene assigned.
- 2 H2O + an oxidized electron acceptor ⇌ hydrogen peroxide + AH2 in the intracellular. donor:hydrogen-peroxide oxidoreductase (EC 1.11.1.16, 1.11.1.21, 1.11.1.7), encoded by MetaCyc_GJDR_1771_MONOMER or MetaCyc_GJDR_1772_MONOMER. KEGG R03532.
- 2 H(+) + 2-iminoacetate + 5'-deoxyadenosine + L-methionine zwitterion + 4-methylphenol + an oxidized electron acceptor ⇌ S-adenosyl-L-methionine + AH2 + L-tyrosine zwitterion in the intracellular. MNXR57578_i (EC 4.1.99.19), no gene assigned.
- 2 H(+) + 3 AH2 + heme b + 3 dioxygen ⇌ Fe(2+) + 3 H2O + biliverdin(2-) + carbon monoxide + 3 an oxidized electron acceptor in the intracellular. MNXR61977_i (EC 1.14.99.3), encoded by MetaCyc_GJDR_339_MONOMER.
- H(+) + 3-(methylthio)propionate + formate + carbon monoxide ⇌ dioxygen + 1,2-dihydroxy-3-keto-5-methylthiopentene in the intracellular. MNXR57227_i (EC 1.13.11.53), encoded by MetaCyc_GJDR_2691_MONOMER.
- 2 Fe(2+) + 2 dioxygen ⇌ 2 Fe(3+) + 2 superoxide in the intracellular. MNXR22215_i, no gene assigned.
- H(+) + Fe(2+) + hydrogen peroxide ⇌ Fe(3+) + H2O + hydroxyl in the intracellular. MNXR62621_i, no gene assigned.
- H(+) + 8-oxo-dGTP ⇌ dGTP(3-) + hydroxyl in the intracellular. MNXR62372_i, no gene assigned.
- H(+) + 8-oxo-GTP ⇌ GTP + hydroxyl in the intracellular. MNXR62371_i, no gene assigned.
- 2 CO(2) + methanethiol + ethene ⇌ 4-methylthio-2-oxobutanoate + hydroxyl in the intracellular. MNXR62620_i, no gene assigned.
- 2 H(+) + 2 superoxide ⇌ hydrogen peroxide + dioxygen in the intracellular. superoxide:superoxide oxidoreductase (EC 1.15.1.1), encoded by MetaCyc_GJDR_4580_MONOMER. KEGG R00275.
- 2 H2O + 4 ferricytochrome c ⇌ 4 a reduced c-type cytochrome + dioxygen in the intracellular. MNXR61914_i (EC 1.9.3.1), encoded by MetaCyc_GJDR_280_MONOMER or MetaCyc_GJDR_1789_MONOMER or MetaCyc_GJDR_1791_MONOMER or MetaCyc_GJDR_281_MONOMER or MetaCyc_GJDR_1790_MONOMER.
- (S)-lactate + 2 ferricytochrome c ⇌ 2 a reduced c-type cytochrome + pyruvate in the intracellular. MNXR61999_i (EC 1.1.2.3), encoded by MetaCyc_GJDR_2512_MONOMER.
- 2 H(+) + 2 a reduced c-type cytochrome + pyruvate ⇌ 2 ferricytochrome c + (R)-lactate in the intracellular. MNXR61920_i (EC 1.1.2.4), encoded by MetaCyc_GJDR_4133_MONOMER.
- pyruvate + an electron-transfer-related quinol ⇌ an electron-transfer-related quinone + (R)-lactate in the intracellular. MNXR49244_i (EC 1.1.5.-), no gene assigned.
- 7,7',9,9'-tetra-cis-lycopene + an electron-transfer-related quinol ⇌ an electron-transfer-related quinone + 7,9,9'-tri-cis-neurosporene in the intracellular. MNXR49456_i, encoded by MetaCyc_GJDR_4053_MONOMER.
- 9,9'-di-cis-zeta-carotene + an electron-transfer-related quinone ⇌ 7,9,9'-tri-cis-neurosporene + an electron-transfer-related quinol in the intracellular. MNXR49455_i, encoded by MetaCyc_GJDR_4053_MONOMER.
- 9,9'-di-cis-zeta-carotene + 2 an electron-transfer-related quinone ⇌ 7,7',9,9'-tetra-cis-lycopene + 2 an electron-transfer-related quinol in the intracellular. MNXR49572_i (EC 1.3.5.6), encoded by MetaCyc_GJDR_4053_MONOMER.
- H(+) + pyruvate + isothiocyanic acid ⇌ H(+) + 3-mercaptopyruvate + hydrogen cyanide in the intracellular. 3-mercaptopyruvate:cyanide sulfurtransferase (EC 2.8.1.2), encoded by MetaCyc_GJDR_562_MONOMER. KEGG R03106.
- H2O + (R)-4-hydroxymandelonitrile beta-D-glucoside ⇌ beta-D-glucose + hydrogen cyanide + 4-hydroxybenzaldehyde in the intracellular. MNXR63102_i (EC 3.2.1.21), encoded by MetaCyc_GJDR_2918_MONOMER.
- beta-D-glucose + a debranched limit dextrin ⇌ a limit dextrin with short branches + H2O in the intracellular. MNXR19762_i (EC 3.2.1.33), no gene assigned.
- limit dextrin ⇌ a limit dextrin with short branches in the intracellular. MNXR63669_i (EC 2.4.1.25), encoded by MetaCyc_GJDR_1304_MONOMER.
- beta-D-glucose + a 1,4-β-D-glucan ⇌ a 1,4-β-D-glucan in the intracellular. MNXR19791_i (EC 3.2.1.74), encoded by MetaCyc_GJDR_2918_MONOMER.
- H2O + neolinustatin ⇌ beta-D-glucose + lotaustralin in the intracellular. MNXR63104_i (EC 3.2.1.21), encoded by MetaCyc_GJDR_2918_MONOMER.
- H2O + cis-beta-D-glucosyl-2-hydroxycinnamate ⇌ beta-D-glucose + cis-2-coumarate in the intracellular. MNXR23025_i (EC 3.2.1.21), encoded by MetaCyc_GJDR_2918_MONOMER.
- 2 beta-D-glucose ⇌ beta-cellobiose + H2O in the intracellular. cellobiose glucohydrolase (EC 3.2.1.108, 3.2.1.21, 3.2.1.74), encoded by MetaCyc_GJDR_2918_MONOMER. KEGG R06092.
- H2O + linustatin ⇌ beta-D-glucose + linamarin in the intracellular. MNXR63103_i (EC 3.2.1.21), encoded by MetaCyc_GJDR_2918_MONOMER.
- beta-D-glucose + a non glucosylated glucose acceptor ⇌ beta-D-glucoside + H2O in the intracellular. MNXR49061_i (EC 3.2.1.21), encoded by MetaCyc_GJDR_2918_MONOMER.
- beta-D-glucose + alpha-maltotetraose ⇌ alpha-maltotriose + beta-maltose in the intracellular. MNXR39730_i (EC 2.4.1.25), encoded by MetaCyc_GJDR_1304_MONOMER.
- linear maltodextrin + alpha-D-glucose ⇌ linear maltodextrin + beta-maltose in the intracellular. MNXR62566_i (EC 2.4.1.25), encoded by MetaCyc_GJDR_1304_MONOMER.
- starch + H2O ⇌ D-glucopyranose + linear maltodextrin + beta-maltose in the intracellular. MNXR62565_i (EC 3.2.1.-), encoded by MetaCyc_GJDR_4438_MONOMER.
- alpha,alpha-trehalose + linear maltodextrin ⇌ a maltooligosyl-trehalose in the intracellular. MNXR61690_i (EC 3.2.1.141), encoded by MetaCyc_GJDR_4438_MONOMER.
- linear maltodextrin ⇌ a maltooligosyl-trehalose in the intracellular. MNXR61837_i (EC 5.4.99.15), no gene assigned.
- linear maltodextrin + phosphate ⇌ linear maltodextrin + alpha-D-glucose 1-phosphate(2-) in the intracellular. 1,4-alpha-D-Glucan:orthophosphate alpha-D-glucosyltransferase (EC 2.4.1.1), encoded by MetaCyc_GJDR_220_MONOMER or MetaCyc_GJDR_3730_MONOMER. KEGG R01821, R06050.
- H2O + glycogen ⇌ linear maltodextrin in the intracellular. MNXR63227_i (EC 3.2.1.68), encoded by MetaCyc_GJDR_3462_MONOMER.
- H2O + alpha-D-glucose 1-phosphate(2-) ⇌ D-glucopyranose + phosphate in the intracellular. D-Glucose-1-phosphate phosphohydrolase (EC 3.1.3.10), no gene assigned. KEGG R00304.